Nitrogen metabolism in an organism or community that the file does not name
Subsystem of E. coli iJR904 (bioasp/meneco-pp), a genome-scale metabolic model of an organism or community that the file does not name. It holds 12 reactions.
The model file names no subsystems; reactions are grouped by the subsystem or pathway that their identifiers have in BiGG, VMH, KEGG or MetaCyc, so a group may be only a fragment of its pathway.

1. 4-(2-Aminoethyl)-1,2-benzenediol:oxygen oxidoreductase(deaminating)(flavin-containing), EC 1.4.3.21, 1.4.3.4, 1.4.9.2
   Dopamine + H2O + O2 -> Hydrogen peroxide + 3,4-Dihydroxyphenylacetaldehyde + Ammonium  (periplasm)

2. Carbamate kinase, EC 2.7.2.2
   ATP C10H12N5O13P3 + CO2 + Ammonium <-> ADP C10H12N5O10P2 + 2 H+ + Carbamoyl phosphate  (cytosol)

3. Cyanate aminohydrolase, EC 4.2.1.104
   Cyanate + 3 H+ + Bicarbonate -> 2 CO2 + Ammonium  (cytosol)

4. NADH:flavorubredoxin oxidoreductase, EC 1.7.1.14
   H+ + NADH + 2 Nitric oxide -> H2O + NAD+ + Nitrous oxide  (cytosol)

5. Nitrate reductase (Ubiquinol-8)
   Ubiquinol-8 [cytosol] + Nitrate [periplasm] -> Nitrite [periplasm] + H2O [periplasm] + Ubiquinone-8 [cytosol]

6. Nitrite Reductase (Menaquinole-8, periplasm)
   3 Menaquinol 8 [cytosol] + 2 H+ [periplasm] + Nitrite [periplasm] -> 3 Menaquinone 8 [cytosol] + Ammonium [periplasm] + 2 H2O [periplasm]

7. Nitrate reductase (Menaquinol-8) (periplasm), EC 1.7.99.4
   Menaquinol 8 [cytosol] + Nitrate [periplasm] -> Menaquinone 8 [cytosol] + Nitrite [periplasm] + H2O [periplasm]

8. Nitric oxide dioxygenase, EC 1.14.12.17
   NADH + 2 Nitric oxide + 2 O2 -> H+ + 2 Nitrate + NAD+  (cytosol)

9. Nitric oxide dioxygenase, EC 1.14.12.17
   NADPH + 2 Nitric oxide + 2 O2 -> NADP+ + H+ + 2 Nitrate  (cytosol)

10. Oxamate transcarbamoylase, EC 2.1.3.5
   Oxalureate + Phosphate -> Carbamoyl phosphate + Oxamate  (cytosol)

11. Tyramine:oxygen oxidoreductase(deaminating)(flavin-containing) (periplasm), EC 1.4.3.21, 1.4.3.22, 1.4.3.4
   H2O + O2 + Tyramine -> 4-Hydroxyphenylacetaldehyde + Hydrogen peroxide + Ammonium  (periplasm)

12. Ureidoglycolate hydrolase, EC 3.5.1.116, 3.5.3.19
   2 H+ + H2O + (-)-Ureidoglycolate -> CO2 + 2 Ammonium + Glyoxylate  (cytosol)